Arginine biosynthesis in Saccharomyces cerevisiae S288C
Subsystem of The Consensus Genome-Scale Metabolic Model of Yeast (hongzhonglu/digital_cell_course), a genome-scale metabolic model of Saccharomyces cerevisiae S288C. It holds 9 reactions and 8 genes.

- acetyl-CoA + L-glutamate <-> coenzyme A + H+ + N-acetyl-L-glutamate in the mitochondrion. N-acteylglutamate synthase (EC 2.3.1.1, 2.3.1.35), encoded by ARG2 or ARG7. KEGG R00259; MetaNetX MNXR95259.
- ATP + N-acetyl-L-glutamate -> ADP + N-acetyl-L-gamma-glutamyl phosphate in the mitochondrion. acetylglutamate kinase (EC 1.2.1.38, 2.7.2.8), encoded by ARG56. KEGG R02649; MetaNetX MNXR95256.
- H+ + N-acetyl-L-gamma-glutamyl phosphate + NADPH -> 2-acetamido-5-oxopentanoate + NADP(+) + phosphate in the mitochondrion. N-acetyl-g-glutamyl-phosphate reductase (EC 1.2.1.38, 2.7.2.8), encoded by ARG56. KEGG R03443; MetaNetX MNXR95530.
- 2-acetamido-5-oxopentanoate + L-glutamate -> 2-oxoglutarate + N(2)-acetyl-L-ornithine in the mitochondrion. acteylornithine transaminase (EC 2.6.1.11), encoded by ARG8. KEGG R02283; MetaNetX MNXR95388.
- L-glutamate + N(2)-acetyl-L-ornithine -> N-acetyl-L-glutamate + ornithine in the mitochondrion. ornithine transacetylase (EC 2.3.1.1, 2.3.1.35), encoded by ARG7. KEGG R02282; MetaNetX MNXR102221.
- H2O + L-arginine -> ornithine + urea in the cytoplasm. arginase (EC 3.5.3.1), encoded by CAR1. KEGG R00551; MetaNetX MNXR95945.
- carbamoyl phosphate + ornithine -> H+ + L-citrulline + phosphate in the cytoplasm. ornithine carbamoyltransferase (EC 2.1.3.3), encoded by ARG3. KEGG R01398; MetaNetX MNXR102137.
- ATP + L-aspartate + L-citrulline <-> (N(omega)-L-arginino)succinic acid + AMP + diphosphate + H+ in the cytoplasm. argininosuccinate synthase (EC 6.3.4.5), encoded by ARG1. PMID 35347. KEGG R01954; MetaNetX MNXR138060. MetaNetX ID curated (PR #220)
- (N(omega)-L-arginino)succinic acid <-> fumarate + L-arginine in the cytoplasm. argininosuccinate lyase (EC 4.3.2.1), encoded by ARG4. KEGG R01086; MetaNetX MNXR138059. MetaNetX ID curated (PR #220)

Genes: ARG56, ARG8, CAR1, ARG4, ARG1, ARG2, ARG7, ARG3